Inositol phosphate metabolism in Francisella tularensis subsp. tularensis
Subsystem of 119856.8 (emmamglass/PATHGENN), a genome-scale metabolic model of Francisella tularensis subsp. tularensis. It holds 3 reactions and 2 genes.
The model file names no subsystems; reactions are grouped by the subsystem or pathway that their identifiers have in BiGG, VMH, KEGG or MetaCyc, so a group may be only a fragment of its pathway.
Gene identifiers with a prefix, such as hao:PCC7418_2684, appear to be sequence matches in KEGG and can belong to other species.

1. Myo-Inositol-Hexaphosphate 3-Phosphohydrolase (rxn28543_c), EC 3.1.3.62, 3.1.3.8
   Phytate + H2O <=> Inositol 1,2,4,5,6-pentakisphosphate + Phosphate  (cytosol)
   Genes: hao:PCC7418_2684

2. 1D-myo-Inositol 1-phosphate phosphohydrolase (rxn30897_c), EC 3.1.3.25
   Inositol 1-phosphate + H2O => L-Inositol + Phosphate  (cytosol)
   Genes: ftu:FTT_1382

3. 1D-myo-Inositol 4-phosphate phosphohydrolase (rxn28169_c), EC 3.1.3.25
   Inositol 4-phosphate + H2O => Phosphate + L-Inositol  (cytosol)
   Genes: ftu:FTT_1382